AGORA2 Escherichia coli 8 0586: Tetrahydrobiopterin metabolism
Organism: Escherichia coli 8 0586
3 reactions and 2 genes.

reaction | equation | compartment | EC | gene rule | PMID
DHPR: 6, 7-Dihydropteridine Reductase | 6,7-dihydrobiopterin + H+ + NADH => NAD+ + 5,6,7,8-tetrahydrobiopterin | cytosol | 1.5.1.34 | BD70_RS04625 | -
GTPCI: GTP Cyclohydrolase I | GTP + H2O => 7,8-dihydroneopterin 3-triphosphate(4-) + Formate + H+ | cytosol | 3.5.4.16 | 1005461.3.3057_1.peg | -
r0398: NADPH:6, 7-Dihydropteridine Oxidoreductase Ec:1.5.1.34 | 6,7-dihydrobiopterin + H+ + NADPH => NADP+ + 5,6,7,8-tetrahydrobiopterin | cytosol | - | BD70_RS04625 | -